Glycerophospholipid metabolism in an organism or community that the file does not name
Subsystem of wt_unconstrained (babakml/FBA_perturbation), a genome-scale metabolic model of an organism or community that the file does not name. It holds 7 reactions and 5 genes.
The model file names no subsystems; reactions are grouped by the subsystem or pathway that their identifiers have in BiGG, VMH, KEGG or MetaCyc, so a group may be only a fragment of its pathway.

reaction | equation | compartment | EC | gene rule | PMID
GPDDA5: Glycerophosphodiester phosphodiesterase (Glycerophosphoinositol) | H2O + Sn-Glycero-3-phospho-1-inositol <-> Glycerol 3-phosphate + Myo-Inositol + H+ | cytosol | 3.1.4.46 | EF0779 or EF1904 or EF2163 | -
G3PO: glycerol 3-phosphate oxidase | Glycerol 3-phosphate + O2 <-> Dihydroxyacetone phosphate + Hydrogen peroxide | cytosol | 1.1.3.21 | EF1928 | -
G3PD1: glycerol-3-phosphate dehydrogenase (NAD) | Glycerol 3-phosphate + Nicotinamide adenine dinucleotide <-> H+ + Dihydroxyacetone phosphate + Nicotinamide adenine dinucleotide - reduced | cytosol | 1.1.1.94 | EF1747 | -
GPDDA3: Glycerophosphodiester phosphodiesterase (Glycerophosphoserine) | H2O + Glycerophosphoserine <-> Glycerol 3-phosphate + L-Serine + H+ | cytosol | 3.1.4.46 | EF0779 or EF1904 or EF2163 | -
GPDDA2: Glycerophosphodiester phosphodiesterase (Glycerophosphoethanolamine) | H2O + Sn-Glycero-3-phosphoethanolamine <-> Ethanolamine + H+ + Glycerol 3-phosphate | cytosol | 3.1.4.46 | EF0779 or EF1904 or EF2163 | -
GPDDA1: Glycerophosphodiester phosphodiesterase (sn-Glycero-3-phosphocholine) | H2O + Sn-Glycero-3-phosphocholine <-> Glycerol 3-phosphate + Choline + H+ | cytosol | 3.1.4.46 | EF0779 or EF1904 or EF2163 | -
GPDDA4: Glycerophosphodiester phosphodiesterase (Glycerophosphoglycerol) | H2O + Glycerophosphoglycerol <-> Glycerol 3-phosphate + H+ + Glycerol | cytosol | 3.1.4.46 | EF0779 or EF1904 or EF2163 | -